Model Exported from COBRA Toolbox (emilpaulitz/PCM): Water-water cycle (part 7 of 20)
Organism: an organism or community that the file does not name
539 reactions and 60 genes.

- 2 H2O, water [chloroplast] + 4 H+, proton [chloroplast] + 4 Photon [chloroplast] + 2 Plastoquinone-9 [chloroplast] + 0.00585607 prot_G00237 [chloroplast] + 0.0043989 prot_G00266 [chloroplast] + 0.00847227 prot_G00352 [chloroplast] + 0.00851752 prot_G00360 [chloroplast] + 0.00411388 prot_G00580 [chloroplast] + 0.00354605 prot_G00643 [chloroplast] + 0.00334461 prot_G00708 [chloroplast] + 0.00747528 prot_G00957 [chloroplast] + 0.0106338 prot_G01275 [chloroplast] + 0.0254697 prot_G01577 [chloroplast] + 0.0118793 prot_G01579 [chloroplast] + 0.0033811 prot_G01591 [chloroplast] + 0.011988 prot_G01631 [chloroplast] + 0.0170967 prot_G01648 [chloroplast] + 0.00342562 prot_P56779 [chloroplast] + 0.00150243 prot_P56781 [chloroplast] + 0.0025454 prot_P56782 [chloroplast] + 0.00239724 prot_P56790 [chloroplast] + 0.00163125 prot_P60129 [chloroplast] + 0.00139477 prot_P61839 [chloroplast] + 0.00161446 prot_P62095 [chloroplast] + 0.00152104 prot_P62100 [chloroplast] + 0.00138054 prot_P62109 [chloroplast] + 0.00172321 prot_P62113 [chloroplast] -> O2, oxygen [chloroplast] + 4 H+, proton [thylakoidLumen] + 2 Plastoquinol-9 [chloroplast]. photosystem II (EC 1.10.3.9), encoded by ATTul_0_CG10090 and ATTul_0_CG10180 and ATTul_0_CG10590 and ATTul_0_CG10600 and ATTul_0_CG10850 and ATTul_0_1G15560 and ATTul_0_1G42870 and ATTul_0_1G60580 and ATTul_0_1G71310 and ATTul_0_2G14110 and ATTul_0_2G29660 and ATTul_0_3G30210 and ATTul_0_4G15100 and ATTul_0_5G64820 and AtCg00070 and AtCg00080 and AtCg00220 and AtCg00300 and AtCg00550 and AtCg00560 and AtCg00570 and AtCg00580 and AtCg00690 and AtCg00700.
- 2 H2O, water [chloroplast] + 4 H+, proton [chloroplast] + 4 Photon [chloroplast] + 2 Plastoquinone-9 [chloroplast] + 0.00585607 prot_G00237 [chloroplast] + 0.0043989 prot_G00266 [chloroplast] + 0.00847227 prot_G00352 [chloroplast] + 0.00840804 prot_G00479 [chloroplast] + 0.00411388 prot_G00580 [chloroplast] + 0.00354605 prot_G00643 [chloroplast] + 0.00334461 prot_G00708 [chloroplast] + 0.00721216 prot_G01189 [chloroplast] + 0.0106338 prot_G01275 [chloroplast] + 0.0118793 prot_G01579 [chloroplast] + 0.0033811 prot_G01591 [chloroplast] + 0.011988 prot_G01631 [chloroplast] + 0.0254697 prot_G01636 [chloroplast] + 0.00878283 prot_G01652 [chloroplast] + 0.00342562 prot_P56779 [chloroplast] + 0.00150243 prot_P56781 [chloroplast] + 0.0025454 prot_P56782 [chloroplast] + 0.00239724 prot_P56790 [chloroplast] + 0.00163125 prot_P60129 [chloroplast] + 0.00139477 prot_P61839 [chloroplast] + 0.00161446 prot_P62095 [chloroplast] + 0.00152104 prot_P62100 [chloroplast] + 0.00138054 prot_P62109 [chloroplast] + 0.00172321 prot_P62113 [chloroplast] -> O2, oxygen [chloroplast] + 4 H+, proton [thylakoidLumen] + 2 Plastoquinol-9 [chloroplast]. photosystem II (EC 1.10.3.9), encoded by ATTul_0_CG10090 and ATTul_0_CG10260 and ATTul_0_CG10500 and ATTul_0_CG10600 and ATTul_0_CG10850 and ATTul_0_1G42870 and ATTul_0_1G60580 and ATTul_0_1G71310 and ATTul_0_2G14110 and ATTul_0_2G29660 and ATTul_0_2G29840 and ATTul_0_3G30210 and ATTul_0_4G28750 and ATTul_0_5G64820 and AtCg00070 and AtCg00080 and AtCg00220 and AtCg00300 and AtCg00550 and AtCg00560 and AtCg00570 and AtCg00580 and AtCg00690 and AtCg00700.
- 2 H2O, water [chloroplast] + 4 H+, proton [chloroplast] + 4 Photon [chloroplast] + 2 Plastoquinone-9 [chloroplast] + 0.00585607 prot_G00237 [chloroplast] + 0.0043989 prot_G00266 [chloroplast] + 0.00847227 prot_G00352 [chloroplast] + 0.00851752 prot_G00360 [chloroplast] + 0.00411388 prot_G00580 [chloroplast] + 0.00354605 prot_G00643 [chloroplast] + 0.00334461 prot_G00708 [chloroplast] + 0.00747528 prot_G00957 [chloroplast] + 0.0106338 prot_G01275 [chloroplast] + 0.0118793 prot_G01579 [chloroplast] + 0.0033811 prot_G01591 [chloroplast] + 0.011988 prot_G01631 [chloroplast] + 0.0254697 prot_G01636 [chloroplast] + 0.00878283 prot_G01652 [chloroplast] + 0.00342562 prot_P56779 [chloroplast] + 0.00150243 prot_P56781 [chloroplast] + 0.0025454 prot_P56782 [chloroplast] + 0.00239724 prot_P56790 [chloroplast] + 0.00163125 prot_P60129 [chloroplast] + 0.00139477 prot_P61839 [chloroplast] + 0.00161446 prot_P62095 [chloroplast] + 0.00152104 prot_P62100 [chloroplast] + 0.00138054 prot_P62109 [chloroplast] + 0.00172321 prot_P62113 [chloroplast] -> O2, oxygen [chloroplast] + 4 H+, proton [thylakoidLumen] + 2 Plastoquinol-9 [chloroplast]. photosystem II (EC 1.10.3.9), encoded by ATTul_0_CG10090 and ATTul_0_CG10260 and ATTul_0_CG10500 and ATTul_0_CG10600 and ATTul_0_CG10850 and ATTul_0_1G15560 and ATTul_0_1G42870 and ATTul_0_1G60580 and ATTul_0_1G71310 and ATTul_0_2G14110 and ATTul_0_2G29660 and ATTul_0_3G30210 and ATTul_0_4G15100 and ATTul_0_5G64820 and AtCg00070 and AtCg00080 and AtCg00220 and AtCg00300 and AtCg00550 and AtCg00560 and AtCg00570 and AtCg00580 and AtCg00690 and AtCg00700.
- 2 H2O, water [chloroplast] + 4 H+, proton [chloroplast] + 4 Photon [chloroplast] + 2 Plastoquinone-9 [chloroplast] + 0.00585607 prot_G00237 [chloroplast] + 0.0043989 prot_G00266 [chloroplast] + 0.00847227 prot_G00352 [chloroplast] + 0.00851752 prot_G00360 [chloroplast] + 0.00411388 prot_G00580 [chloroplast] + 0.00354605 prot_G00643 [chloroplast] + 0.00334461 prot_G00708 [chloroplast] + 0.00747528 prot_G00957 [chloroplast] + 0.0106338 prot_G01275 [chloroplast] + 0.0118793 prot_G01579 [chloroplast] + 0.0033811 prot_G01591 [chloroplast] + 0.011988 prot_G01631 [chloroplast] + 0.0115804 prot_G01647 [chloroplast] + 0.0170967 prot_G01665 [chloroplast] + 0.00342562 prot_P56779 [chloroplast] + 0.00150243 prot_P56781 [chloroplast] + 0.0025454 prot_P56782 [chloroplast] + 0.00239724 prot_P56790 [chloroplast] + 0.00163125 prot_P60129 [chloroplast] + 0.00139477 prot_P61839 [chloroplast] + 0.00161446 prot_P62095 [chloroplast] + 0.00152104 prot_P62100 [chloroplast] + 0.00138054 prot_P62109 [chloroplast] + 0.00172321 prot_P62113 [chloroplast] -> O2, oxygen [chloroplast] + 4 H+, proton [thylakoidLumen] + 2 Plastoquinol-9 [chloroplast]. photosystem II (EC 1.10.3.9), encoded by ATTul_0_CG10090 and ATTul_0_CG10100 and ATTul_0_CG10600 and ATTul_0_CG10660 and ATTul_0_CG10850 and ATTul_0_1G15560 and ATTul_0_1G42870 and ATTul_0_1G60580 and ATTul_0_1G71310 and ATTul_0_2G14110 and ATTul_0_2G29660 and ATTul_0_3G30210 and ATTul_0_4G15100 and ATTul_0_5G64820 and AtCg00070 and AtCg00080 and AtCg00220 and AtCg00300 and AtCg00550 and AtCg00560 and AtCg00570 and AtCg00580 and AtCg00690 and AtCg00700.
- 2 H2O, water [chloroplast] + 4 H+, proton [chloroplast] + 4 Photon [chloroplast] + 2 Plastoquinone-9 [chloroplast] + 0.00585607 prot_G00237 [chloroplast] + 0.0043989 prot_G00266 [chloroplast] + 0.00847227 prot_G00352 [chloroplast] + 0.00851752 prot_G00360 [chloroplast] + 0.00411388 prot_G00580 [chloroplast] + 0.00354605 prot_G00643 [chloroplast] + 0.00334461 prot_G00708 [chloroplast] + 0.00747528 prot_G00957 [chloroplast] + 0.0106338 prot_G01275 [chloroplast] + 0.0118793 prot_G01579 [chloroplast] + 0.011988 prot_G01631 [chloroplast] + 0.0033811 prot_G01646 [chloroplast] + 0.0115804 prot_G01647 [chloroplast] + 0.0170967 prot_G01648 [chloroplast] + 0.00342562 prot_P56779 [chloroplast] + 0.00150243 prot_P56781 [chloroplast] + 0.0025454 prot_P56782 [chloroplast] + 0.00239724 prot_P56790 [chloroplast] + 0.00163125 prot_P60129 [chloroplast] + 0.00139477 prot_P61839 [chloroplast] + 0.00161446 prot_P62095 [chloroplast] + 0.00152104 prot_P62100 [chloroplast] + 0.00138054 prot_P62109 [chloroplast] + 0.00172321 prot_P62113 [chloroplast] -> O2, oxygen [chloroplast] + 4 H+, proton [thylakoidLumen] + 2 Plastoquinol-9 [chloroplast]. photosystem II (EC 1.10.3.9), encoded by ATTul_0_CG10090 and ATTul_0_CG10100 and ATTul_0_CG10590 and ATTul_0_CG10670 and ATTul_0_CG10850 and ATTul_0_1G15560 and ATTul_0_1G42870 and ATTul_0_1G60580 and ATTul_0_1G71310 and ATTul_0_2G14110 and ATTul_0_2G29660 and ATTul_0_3G30210 and ATTul_0_4G15100 and ATTul_0_5G64820 and AtCg00070 and AtCg00080 and AtCg00220 and AtCg00300 and AtCg00550 and AtCg00560 and AtCg00570 and AtCg00580 and AtCg00690 and AtCg00700.
- 2 H2O, water [chloroplast] + 4 H+, proton [chloroplast] + 4 Photon [chloroplast] + 2 Plastoquinone-9 [chloroplast] + 0.00585607 prot_G00237 [chloroplast] + 0.0043989 prot_G00266 [chloroplast] + 0.00847227 prot_G00352 [chloroplast] + 0.00851752 prot_G00360 [chloroplast] + 0.00411388 prot_G00580 [chloroplast] + 0.00354605 prot_G00643 [chloroplast] + 0.00334461 prot_G00708 [chloroplast] + 0.00747528 prot_G00957 [chloroplast] + 0.0106338 prot_G01275 [chloroplast] + 0.0254697 prot_G01577 [chloroplast] + 0.0118793 prot_G01579 [chloroplast] + 0.011988 prot_G01631 [chloroplast] + 0.0033811 prot_G01646 [chloroplast] + 0.00878283 prot_G01652 [chloroplast] + 0.00342562 prot_P56779 [chloroplast] + 0.00150243 prot_P56781 [chloroplast] + 0.0025454 prot_P56782 [chloroplast] + 0.00239724 prot_P56790 [chloroplast] + 0.00163125 prot_P60129 [chloroplast] + 0.00139477 prot_P61839 [chloroplast] + 0.00161446 prot_P62095 [chloroplast] + 0.00152104 prot_P62100 [chloroplast] + 0.00138054 prot_P62109 [chloroplast] + 0.00172321 prot_P62113 [chloroplast] -> O2, oxygen [chloroplast] + 4 H+, proton [thylakoidLumen] + 2 Plastoquinol-9 [chloroplast]. photosystem II (EC 1.10.3.9), encoded by ATTul_0_CG10090 and ATTul_0_CG10180 and ATTul_0_CG10500 and ATTul_0_CG10670 and ATTul_0_CG10850 and ATTul_0_1G15560 and ATTul_0_1G42870 and ATTul_0_1G60580 and ATTul_0_1G71310 and ATTul_0_2G14110 and ATTul_0_2G29660 and ATTul_0_3G30210 and ATTul_0_4G15100 and ATTul_0_5G64820 and AtCg00070 and AtCg00080 and AtCg00220 and AtCg00300 and AtCg00550 and AtCg00560 and AtCg00570 and AtCg00580 and AtCg00690 and AtCg00700.
- 2 H2O, water [chloroplast] + 4 H+, proton [chloroplast] + 4 Photon [chloroplast] + 2 Plastoquinone-9 [chloroplast] + 0.00585607 prot_G00237 [chloroplast] + 0.0043989 prot_G00266 [chloroplast] + 0.00847227 prot_G00352 [chloroplast] + 0.00851752 prot_G00360 [chloroplast] + 0.00411388 prot_G00580 [chloroplast] + 0.00354605 prot_G00643 [chloroplast] + 0.00334461 prot_G00708 [chloroplast] + 0.00747528 prot_G00957 [chloroplast] + 0.0106338 prot_G01275 [chloroplast] + 0.0118793 prot_G01579 [chloroplast] + 0.0033811 prot_G01591 [chloroplast] + 0.011988 prot_G01631 [chloroplast] + 0.0115804 prot_G01647 [chloroplast] + 0.0170967 prot_G01648 [chloroplast] + 0.00342562 prot_P56779 [chloroplast] + 0.00150243 prot_P56781 [chloroplast] + 0.0025454 prot_P56782 [chloroplast] + 0.00239724 prot_P56790 [chloroplast] + 0.00163125 prot_P60129 [chloroplast] + 0.00139477 prot_P61839 [chloroplast] + 0.00161446 prot_P62095 [chloroplast] + 0.00152104 prot_P62100 [chloroplast] + 0.00138054 prot_P62109 [chloroplast] + 0.00172321 prot_P62113 [chloroplast] -> O2, oxygen [chloroplast] + 4 H+, proton [thylakoidLumen] + 2 Plastoquinol-9 [chloroplast]. photosystem II (EC 1.10.3.9), encoded by ATTul_0_CG10090 and ATTul_0_CG10100 and ATTul_0_CG10590 and ATTul_0_CG10600 and ATTul_0_CG10850 and ATTul_0_1G15560 and ATTul_0_1G42870 and ATTul_0_1G60580 and ATTul_0_1G71310 and ATTul_0_2G14110 and ATTul_0_2G29660 and ATTul_0_3G30210 and ATTul_0_4G15100 and ATTul_0_5G64820 and AtCg00070 and AtCg00080 and AtCg00220 and AtCg00300 and AtCg00550 and AtCg00560 and AtCg00570 and AtCg00580 and AtCg00690 and AtCg00700.
- 2 H2O, water [chloroplast] + 4 H+, proton [chloroplast] + 4 Photon [chloroplast] + 2 Plastoquinone-9 [chloroplast] + 0.00585607 prot_G00237 [chloroplast] + 0.0043989 prot_G00266 [chloroplast] + 0.00847227 prot_G00352 [chloroplast] + 0.00851752 prot_G00360 [chloroplast] + 0.00411388 prot_G00580 [chloroplast] + 0.00354605 prot_G00643 [chloroplast] + 0.00334461 prot_G00708 [chloroplast] + 0.00747528 prot_G00957 [chloroplast] + 0.0106338 prot_G01275 [chloroplast] + 0.0254697 prot_G01577 [chloroplast] + 0.0118793 prot_G01579 [chloroplast] + 0.0033811 prot_G01591 [chloroplast] + 0.011988 prot_G01631 [chloroplast] + 0.00878283 prot_G01652 [chloroplast] + 0.00342562 prot_P56779 [chloroplast] + 0.00150243 prot_P56781 [chloroplast] + 0.0025454 prot_P56782 [chloroplast] + 0.00239724 prot_P56790 [chloroplast] + 0.00163125 prot_P60129 [chloroplast] + 0.00139477 prot_P61839 [chloroplast] + 0.00161446 prot_P62095 [chloroplast] + 0.00152104 prot_P62100 [chloroplast] + 0.00138054 prot_P62109 [chloroplast] + 0.00172321 prot_P62113 [chloroplast] -> O2, oxygen [chloroplast] + 4 H+, proton [thylakoidLumen] + 2 Plastoquinol-9 [chloroplast]. photosystem II (EC 1.10.3.9), encoded by ATTul_0_CG10090 and ATTul_0_CG10180 and ATTul_0_CG10500 and ATTul_0_CG10600 and ATTul_0_CG10850 and ATTul_0_1G15560 and ATTul_0_1G42870 and ATTul_0_1G60580 and ATTul_0_1G71310 and ATTul_0_2G14110 and ATTul_0_2G29660 and ATTul_0_3G30210 and ATTul_0_4G15100 and ATTul_0_5G64820 and AtCg00070 and AtCg00080 and AtCg00220 and AtCg00300 and AtCg00550 and AtCg00560 and AtCg00570 and AtCg00580 and AtCg00690 and AtCg00700.
- 2 H2O, water [chloroplast] + 4 H+, proton [chloroplast] + 4 Photon [chloroplast] + 2 Plastoquinone-9 [chloroplast] + 0.00585607 prot_G00237 [chloroplast] + 0.0043989 prot_G00266 [chloroplast] + 0.00847227 prot_G00352 [chloroplast] + 0.00851752 prot_G00360 [chloroplast] + 0.00411388 prot_G00580 [chloroplast] + 0.00354605 prot_G00643 [chloroplast] + 0.00334461 prot_G00708 [chloroplast] + 0.00747528 prot_G00957 [chloroplast] + 0.0106338 prot_G01275 [chloroplast] + 0.0118793 prot_G01579 [chloroplast] + 0.011988 prot_G01631 [chloroplast] + 0.0033811 prot_G01646 [chloroplast] + 0.0115804 prot_G01647 [chloroplast] + 0.00878283 prot_G01652 [chloroplast] + 0.00342562 prot_P56779 [chloroplast] + 0.00150243 prot_P56781 [chloroplast] + 0.0025454 prot_P56782 [chloroplast] + 0.00239724 prot_P56790 [chloroplast] + 0.00163125 prot_P60129 [chloroplast] + 0.00139477 prot_P61839 [chloroplast] + 0.00161446 prot_P62095 [chloroplast] + 0.00152104 prot_P62100 [chloroplast] + 0.00138054 prot_P62109 [chloroplast] + 0.00172321 prot_P62113 [chloroplast] -> O2, oxygen [chloroplast] + 4 H+, proton [thylakoidLumen] + 2 Plastoquinol-9 [chloroplast]. photosystem II (EC 1.10.3.9), encoded by ATTul_0_CG10090 and ATTul_0_CG10100 and ATTul_0_CG10500 and ATTul_0_CG10670 and ATTul_0_CG10850 and ATTul_0_1G15560 and ATTul_0_1G42870 and ATTul_0_1G60580 and ATTul_0_1G71310 and ATTul_0_2G14110 and ATTul_0_2G29660 and ATTul_0_3G30210 and ATTul_0_4G15100 and ATTul_0_5G64820 and AtCg00070 and AtCg00080 and AtCg00220 and AtCg00300 and AtCg00550 and AtCg00560 and AtCg00570 and AtCg00580 and AtCg00690 and AtCg00700.
- 2 H2O, water [chloroplast] + 4 H+, proton [chloroplast] + 4 Photon [chloroplast] + 2 Plastoquinone-9 [chloroplast] + 0.00585607 prot_G00237 [chloroplast] + 0.0043989 prot_G00266 [chloroplast] + 0.00847227 prot_G00352 [chloroplast] + 0.00851752 prot_G00360 [chloroplast] + 0.00411388 prot_G00580 [chloroplast] + 0.00354605 prot_G00643 [chloroplast] + 0.00334461 prot_G00708 [chloroplast] + 0.00747528 prot_G00957 [chloroplast] + 0.0106338 prot_G01275 [chloroplast] + 0.0118793 prot_G01579 [chloroplast] + 0.0033811 prot_G01591 [chloroplast] + 0.011988 prot_G01631 [chloroplast] + 0.0115804 prot_G01647 [chloroplast] + 0.00878283 prot_G01652 [chloroplast] + 0.00342562 prot_P56779 [chloroplast] + 0.00150243 prot_P56781 [chloroplast] + 0.0025454 prot_P56782 [chloroplast] + 0.00239724 prot_P56790 [chloroplast] + 0.00163125 prot_P60129 [chloroplast] + 0.00139477 prot_P61839 [chloroplast] + 0.00161446 prot_P62095 [chloroplast] + 0.00152104 prot_P62100 [chloroplast] + 0.00138054 prot_P62109 [chloroplast] + 0.00172321 prot_P62113 [chloroplast] -> O2, oxygen [chloroplast] + 4 H+, proton [thylakoidLumen] + 2 Plastoquinol-9 [chloroplast]. photosystem II (EC 1.10.3.9), encoded by ATTul_0_CG10090 and ATTul_0_CG10100 and ATTul_0_CG10500 and ATTul_0_CG10600 and ATTul_0_CG10850 and ATTul_0_1G15560 and ATTul_0_1G42870 and ATTul_0_1G60580 and ATTul_0_1G71310 and ATTul_0_2G14110 and ATTul_0_2G29660 and ATTul_0_3G30210 and ATTul_0_4G15100 and ATTul_0_5G64820 and AtCg00070 and AtCg00080 and AtCg00220 and AtCg00300 and AtCg00550 and AtCg00560 and AtCg00570 and AtCg00580 and AtCg00690 and AtCg00700.
- 2 H2O, water [chloroplast] + 4 H+, proton [chloroplast] + 4 Photon [chloroplast] + 2 Plastoquinone-9 [chloroplast] + 0.00585607 prot_G00237 [chloroplast] + 0.0043989 prot_G00266 [chloroplast] + 0.00847227 prot_G00352 [chloroplast] + 0.00851752 prot_G00360 [chloroplast] + 0.00411388 prot_G00580 [chloroplast] + 0.00354605 prot_G00643 [chloroplast] + 0.00334461 prot_G00708 [chloroplast] + 0.00747528 prot_G00957 [chloroplast] + 0.0106338 prot_G01275 [chloroplast] + 0.0254697 prot_G01604 [chloroplast] + 0.011988 prot_G01631 [chloroplast] + 0.0033811 prot_G01646 [chloroplast] + 0.0118793 prot_G01658 [chloroplast] + 0.0170967 prot_G01665 [chloroplast] + 0.00342562 prot_P56779 [chloroplast] + 0.00150243 prot_P56781 [chloroplast] + 0.0025454 prot_P56782 [chloroplast] + 0.00239724 prot_P56790 [chloroplast] + 0.00163125 prot_P60129 [chloroplast] + 0.00139477 prot_P61839 [chloroplast] + 0.00161446 prot_P62095 [chloroplast] + 0.00152104 prot_P62100 [chloroplast] + 0.00138054 prot_P62109 [chloroplast] + 0.00172321 prot_P62113 [chloroplast] -> O2, oxygen [chloroplast] + 4 H+, proton [thylakoidLumen] + 2 Plastoquinol-9 [chloroplast]. photosystem II (EC 1.10.3.9), encoded by ATTul_0_CG10040 and ATTul_0_CG10090 and ATTul_0_CG10360 and ATTul_0_CG10660 and ATTul_0_CG10670 and ATTul_0_1G15560 and ATTul_0_1G42870 and ATTul_0_1G60580 and ATTul_0_1G71310 and ATTul_0_2G14110 and ATTul_0_2G29660 and ATTul_0_3G30210 and ATTul_0_4G15100 and ATTul_0_5G64820 and AtCg00070 and AtCg00080 and AtCg00220 and AtCg00300 and AtCg00550 and AtCg00560 and AtCg00570 and AtCg00580 and AtCg00690 and AtCg00700.
- 2 H2O, water [chloroplast] + 4 H+, proton [chloroplast] + 4 Photon [chloroplast] + 2 Plastoquinone-9 [chloroplast] + 0.00585607 prot_G00237 [chloroplast] + 0.0043989 prot_G00266 [chloroplast] + 0.00847227 prot_G00352 [chloroplast] + 0.00851752 prot_G00360 [chloroplast] + 0.00411388 prot_G00580 [chloroplast] + 0.00354605 prot_G00643 [chloroplast] + 0.00334461 prot_G00708 [chloroplast] + 0.00747528 prot_G00957 [chloroplast] + 0.0106338 prot_G01275 [chloroplast] + 0.0033811 prot_G01591 [chloroplast] + 0.0254697 prot_G01604 [chloroplast] + 0.011988 prot_G01631 [chloroplast] + 0.0118793 prot_G01658 [chloroplast] + 0.0170967 prot_G01665 [chloroplast] + 0.00342562 prot_P56779 [chloroplast] + 0.00150243 prot_P56781 [chloroplast] + 0.0025454 prot_P56782 [chloroplast] + 0.00239724 prot_P56790 [chloroplast] + 0.00163125 prot_P60129 [chloroplast] + 0.00139477 prot_P61839 [chloroplast] + 0.00161446 prot_P62095 [chloroplast] + 0.00152104 prot_P62100 [chloroplast] + 0.00138054 prot_P62109 [chloroplast] + 0.00172321 prot_P62113 [chloroplast] -> O2, oxygen [chloroplast] + 4 H+, proton [thylakoidLumen] + 2 Plastoquinol-9 [chloroplast]. photosystem II (EC 1.10.3.9), encoded by ATTul_0_CG10040 and ATTul_0_CG10090 and ATTul_0_CG10360 and ATTul_0_CG10600 and ATTul_0_CG10660 and ATTul_0_1G15560 and ATTul_0_1G42870 and ATTul_0_1G60580 and ATTul_0_1G71310 and ATTul_0_2G14110 and ATTul_0_2G29660 and ATTul_0_3G30210 and ATTul_0_4G15100 and ATTul_0_5G64820 and AtCg00070 and AtCg00080 and AtCg00220 and AtCg00300 and AtCg00550 and AtCg00560 and AtCg00570 and AtCg00580 and AtCg00690 and AtCg00700.
- 2 H2O, water [chloroplast] + 4 H+, proton [chloroplast] + 4 Photon [chloroplast] + 2 Plastoquinone-9 [chloroplast] + 0.00585607 prot_G00237 [chloroplast] + 0.0043989 prot_G00266 [chloroplast] + 0.00847227 prot_G00352 [chloroplast] + 0.00840804 prot_G00479 [chloroplast] + 0.00411388 prot_G00580 [chloroplast] + 0.00354605 prot_G00643 [chloroplast] + 0.00334461 prot_G00708 [chloroplast] + 0.00721216 prot_G01189 [chloroplast] + 0.0106338 prot_G01275 [chloroplast] + 0.0118793 prot_G01579 [chloroplast] + 0.0033811 prot_G01591 [chloroplast] + 0.011988 prot_G01631 [chloroplast] + 0.0115804 prot_G01647 [chloroplast] + 0.0170967 prot_G01665 [chloroplast] + 0.00342562 prot_P56779 [chloroplast] + 0.00150243 prot_P56781 [chloroplast] + 0.0025454 prot_P56782 [chloroplast] + 0.00239724 prot_P56790 [chloroplast] + 0.00163125 prot_P60129 [chloroplast] + 0.00139477 prot_P61839 [chloroplast] + 0.00161446 prot_P62095 [chloroplast] + 0.00152104 prot_P62100 [chloroplast] + 0.00138054 prot_P62109 [chloroplast] + 0.00172321 prot_P62113 [chloroplast] -> O2, oxygen [chloroplast] + 4 H+, proton [thylakoidLumen] + 2 Plastoquinol-9 [chloroplast]. photosystem II (EC 1.10.3.9), encoded by ATTul_0_CG10090 and ATTul_0_CG10100 and ATTul_0_CG10600 and ATTul_0_CG10660 and ATTul_0_CG10850 and ATTul_0_1G42870 and ATTul_0_1G60580 and ATTul_0_1G71310 and ATTul_0_2G14110 and ATTul_0_2G29660 and ATTul_0_2G29840 and ATTul_0_3G30210 and ATTul_0_4G28750 and ATTul_0_5G64820 and AtCg00070 and AtCg00080 and AtCg00220 and AtCg00300 and AtCg00550 and AtCg00560 and AtCg00570 and AtCg00580 and AtCg00690 and AtCg00700.
- 2 H2O, water [chloroplast] + 4 H+, proton [chloroplast] + 4 Photon [chloroplast] + 2 Plastoquinone-9 [chloroplast] + 0.00585607 prot_G00237 [chloroplast] + 0.0043989 prot_G00266 [chloroplast] + 0.00847227 prot_G00352 [chloroplast] + 0.00851752 prot_G00360 [chloroplast] + 0.00411388 prot_G00580 [chloroplast] + 0.00354605 prot_G00643 [chloroplast] + 0.00334461 prot_G00708 [chloroplast] + 0.00747528 prot_G00957 [chloroplast] + 0.0106338 prot_G01275 [chloroplast] + 0.0254697 prot_G01604 [chloroplast] + 0.011988 prot_G01631 [chloroplast] + 0.0033811 prot_G01646 [chloroplast] + 0.0170967 prot_G01648 [chloroplast] + 0.0118793 prot_G01658 [chloroplast] + 0.00342562 prot_P56779 [chloroplast] + 0.00150243 prot_P56781 [chloroplast] + 0.0025454 prot_P56782 [chloroplast] + 0.00239724 prot_P56790 [chloroplast] + 0.00163125 prot_P60129 [chloroplast] + 0.00139477 prot_P61839 [chloroplast] + 0.00161446 prot_P62095 [chloroplast] + 0.00152104 prot_P62100 [chloroplast] + 0.00138054 prot_P62109 [chloroplast] + 0.00172321 prot_P62113 [chloroplast] -> O2, oxygen [chloroplast] + 4 H+, proton [thylakoidLumen] + 2 Plastoquinol-9 [chloroplast]. photosystem II (EC 1.10.3.9), encoded by ATTul_0_CG10040 and ATTul_0_CG10090 and ATTul_0_CG10360 and ATTul_0_CG10590 and ATTul_0_CG10670 and ATTul_0_1G15560 and ATTul_0_1G42870 and ATTul_0_1G60580 and ATTul_0_1G71310 and ATTul_0_2G14110 and ATTul_0_2G29660 and ATTul_0_3G30210 and ATTul_0_4G15100 and ATTul_0_5G64820 and AtCg00070 and AtCg00080 and AtCg00220 and AtCg00300 and AtCg00550 and AtCg00560 and AtCg00570 and AtCg00580 and AtCg00690 and AtCg00700.
- 2 H2O, water [chloroplast] + 4 H+, proton [chloroplast] + 4 Photon [chloroplast] + 2 Plastoquinone-9 [chloroplast] + 0.00585607 prot_G00237 [chloroplast] + 0.0043989 prot_G00266 [chloroplast] + 0.00847227 prot_G00352 [chloroplast] + 0.00851752 prot_G00360 [chloroplast] + 0.00411388 prot_G00580 [chloroplast] + 0.00354605 prot_G00643 [chloroplast] + 0.00334461 prot_G00708 [chloroplast] + 0.00747528 prot_G00957 [chloroplast] + 0.0106338 prot_G01275 [chloroplast] + 0.011988 prot_G01631 [chloroplast] + 0.0254697 prot_G01636 [chloroplast] + 0.0033811 prot_G01646 [chloroplast] + 0.0118793 prot_G01658 [chloroplast] + 0.0170967 prot_G01665 [chloroplast] + 0.00342562 prot_P56779 [chloroplast] + 0.00150243 prot_P56781 [chloroplast] + 0.0025454 prot_P56782 [chloroplast] + 0.00239724 prot_P56790 [chloroplast] + 0.00163125 prot_P60129 [chloroplast] + 0.00139477 prot_P61839 [chloroplast] + 0.00161446 prot_P62095 [chloroplast] + 0.00152104 prot_P62100 [chloroplast] + 0.00138054 prot_P62109 [chloroplast] + 0.00172321 prot_P62113 [chloroplast] -> O2, oxygen [chloroplast] + 4 H+, proton [thylakoidLumen] + 2 Plastoquinol-9 [chloroplast]. photosystem II (EC 1.10.3.9), encoded by ATTul_0_CG10040 and ATTul_0_CG10090 and ATTul_0_CG10260 and ATTul_0_CG10660 and ATTul_0_CG10670 and ATTul_0_1G15560 and ATTul_0_1G42870 and ATTul_0_1G60580 and ATTul_0_1G71310 and ATTul_0_2G14110 and ATTul_0_2G29660 and ATTul_0_3G30210 and ATTul_0_4G15100 and ATTul_0_5G64820 and AtCg00070 and AtCg00080 and AtCg00220 and AtCg00300 and AtCg00550 and AtCg00560 and AtCg00570 and AtCg00580 and AtCg00690 and AtCg00700.
- 2 H2O, water [chloroplast] + 4 H+, proton [chloroplast] + 4 Photon [chloroplast] + 2 Plastoquinone-9 [chloroplast] + 0.00585607 prot_G00237 [chloroplast] + 0.0043989 prot_G00266 [chloroplast] + 0.00847227 prot_G00352 [chloroplast] + 0.00851752 prot_G00360 [chloroplast] + 0.00411388 prot_G00580 [chloroplast] + 0.00354605 prot_G00643 [chloroplast] + 0.00334461 prot_G00708 [chloroplast] + 0.00747528 prot_G00957 [chloroplast] + 0.0106338 prot_G01275 [chloroplast] + 0.0033811 prot_G01591 [chloroplast] + 0.0254697 prot_G01604 [chloroplast] + 0.011988 prot_G01631 [chloroplast] + 0.0170967 prot_G01648 [chloroplast] + 0.0118793 prot_G01658 [chloroplast] + 0.00342562 prot_P56779 [chloroplast] + 0.00150243 prot_P56781 [chloroplast] + 0.0025454 prot_P56782 [chloroplast] + 0.00239724 prot_P56790 [chloroplast] + 0.00163125 prot_P60129 [chloroplast] + 0.00139477 prot_P61839 [chloroplast] + 0.00161446 prot_P62095 [chloroplast] + 0.00152104 prot_P62100 [chloroplast] + 0.00138054 prot_P62109 [chloroplast] + 0.00172321 prot_P62113 [chloroplast] -> O2, oxygen [chloroplast] + 4 H+, proton [thylakoidLumen] + 2 Plastoquinol-9 [chloroplast]. photosystem II (EC 1.10.3.9), encoded by ATTul_0_CG10040 and ATTul_0_CG10090 and ATTul_0_CG10360 and ATTul_0_CG10590 and ATTul_0_CG10600 and ATTul_0_1G15560 and ATTul_0_1G42870 and ATTul_0_1G60580 and ATTul_0_1G71310 and ATTul_0_2G14110 and ATTul_0_2G29660 and ATTul_0_3G30210 and ATTul_0_4G15100 and ATTul_0_5G64820 and AtCg00070 and AtCg00080 and AtCg00220 and AtCg00300 and AtCg00550 and AtCg00560 and AtCg00570 and AtCg00580 and AtCg00690 and AtCg00700.
- 2 H2O, water [chloroplast] + 4 H+, proton [chloroplast] + 4 Photon [chloroplast] + 2 Plastoquinone-9 [chloroplast] + 0.00585607 prot_G00237 [chloroplast] + 0.0043989 prot_G00266 [chloroplast] + 0.00847227 prot_G00352 [chloroplast] + 0.00851752 prot_G00360 [chloroplast] + 0.00411388 prot_G00580 [chloroplast] + 0.00354605 prot_G00643 [chloroplast] + 0.00334461 prot_G00708 [chloroplast] + 0.00747528 prot_G00957 [chloroplast] + 0.0106338 prot_G01275 [chloroplast] + 0.0254697 prot_G01604 [chloroplast] + 0.011988 prot_G01631 [chloroplast] + 0.0033811 prot_G01646 [chloroplast] + 0.00878283 prot_G01652 [chloroplast] + 0.0118793 prot_G01658 [chloroplast] + 0.00342562 prot_P56779 [chloroplast] + 0.00150243 prot_P56781 [chloroplast] + 0.0025454 prot_P56782 [chloroplast] + 0.00239724 prot_P56790 [chloroplast] + 0.00163125 prot_P60129 [chloroplast] + 0.00139477 prot_P61839 [chloroplast] + 0.00161446 prot_P62095 [chloroplast] + 0.00152104 prot_P62100 [chloroplast] + 0.00138054 prot_P62109 [chloroplast] + 0.00172321 prot_P62113 [chloroplast] -> O2, oxygen [chloroplast] + 4 H+, proton [thylakoidLumen] + 2 Plastoquinol-9 [chloroplast]. photosystem II (EC 1.10.3.9), encoded by ATTul_0_CG10040 and ATTul_0_CG10090 and ATTul_0_CG10360 and ATTul_0_CG10500 and ATTul_0_CG10670 and ATTul_0_1G15560 and ATTul_0_1G42870 and ATTul_0_1G60580 and ATTul_0_1G71310 and ATTul_0_2G14110 and ATTul_0_2G29660 and ATTul_0_3G30210 and ATTul_0_4G15100 and ATTul_0_5G64820 and AtCg00070 and AtCg00080 and AtCg00220 and AtCg00300 and AtCg00550 and AtCg00560 and AtCg00570 and AtCg00580 and AtCg00690 and AtCg00700.
- 2 H2O, water [chloroplast] + 4 H+, proton [chloroplast] + 4 Photon [chloroplast] + 2 Plastoquinone-9 [chloroplast] + 0.00585607 prot_G00237 [chloroplast] + 0.0043989 prot_G00266 [chloroplast] + 0.00847227 prot_G00352 [chloroplast] + 0.00851752 prot_G00360 [chloroplast] + 0.00411388 prot_G00580 [chloroplast] + 0.00354605 prot_G00643 [chloroplast] + 0.00334461 prot_G00708 [chloroplast] + 0.00747528 prot_G00957 [chloroplast] + 0.0106338 prot_G01275 [chloroplast] + 0.0033811 prot_G01591 [chloroplast] + 0.011988 prot_G01631 [chloroplast] + 0.0254697 prot_G01636 [chloroplast] + 0.0118793 prot_G01658 [chloroplast] + 0.0170967 prot_G01665 [chloroplast] + 0.00342562 prot_P56779 [chloroplast] + 0.00150243 prot_P56781 [chloroplast] + 0.0025454 prot_P56782 [chloroplast] + 0.00239724 prot_P56790 [chloroplast] + 0.00163125 prot_P60129 [chloroplast] + 0.00139477 prot_P61839 [chloroplast] + 0.00161446 prot_P62095 [chloroplast] + 0.00152104 prot_P62100 [chloroplast] + 0.00138054 prot_P62109 [chloroplast] + 0.00172321 prot_P62113 [chloroplast] -> O2, oxygen [chloroplast] + 4 H+, proton [thylakoidLumen] + 2 Plastoquinol-9 [chloroplast]. photosystem II (EC 1.10.3.9), encoded by ATTul_0_CG10040 and ATTul_0_CG10090 and ATTul_0_CG10260 and ATTul_0_CG10600 and ATTul_0_CG10660 and ATTul_0_1G15560 and ATTul_0_1G42870 and ATTul_0_1G60580 and ATTul_0_1G71310 and ATTul_0_2G14110 and ATTul_0_2G29660 and ATTul_0_3G30210 and ATTul_0_4G15100 and ATTul_0_5G64820 and AtCg00070 and AtCg00080 and AtCg00220 and AtCg00300 and AtCg00550 and AtCg00560 and AtCg00570 and AtCg00580 and AtCg00690 and AtCg00700.
- 2 H2O, water [chloroplast] + 4 H+, proton [chloroplast] + 4 Photon [chloroplast] + 2 Plastoquinone-9 [chloroplast] + 0.00585607 prot_G00237 [chloroplast] + 0.0043989 prot_G00266 [chloroplast] + 0.00847227 prot_G00352 [chloroplast] + 0.00851752 prot_G00360 [chloroplast] + 0.00411388 prot_G00580 [chloroplast] + 0.00354605 prot_G00643 [chloroplast] + 0.00334461 prot_G00708 [chloroplast] + 0.00747528 prot_G00957 [chloroplast] + 0.0106338 prot_G01275 [chloroplast] + 0.011988 prot_G01631 [chloroplast] + 0.0254697 prot_G01636 [chloroplast] + 0.0033811 prot_G01646 [chloroplast] + 0.0170967 prot_G01648 [chloroplast] + 0.0118793 prot_G01658 [chloroplast] + 0.00342562 prot_P56779 [chloroplast] + 0.00150243 prot_P56781 [chloroplast] + 0.0025454 prot_P56782 [chloroplast] + 0.00239724 prot_P56790 [chloroplast] + 0.00163125 prot_P60129 [chloroplast] + 0.00139477 prot_P61839 [chloroplast] + 0.00161446 prot_P62095 [chloroplast] + 0.00152104 prot_P62100 [chloroplast] + 0.00138054 prot_P62109 [chloroplast] + 0.00172321 prot_P62113 [chloroplast] -> O2, oxygen [chloroplast] + 4 H+, proton [thylakoidLumen] + 2 Plastoquinol-9 [chloroplast]. photosystem II (EC 1.10.3.9), encoded by ATTul_0_CG10040 and ATTul_0_CG10090 and ATTul_0_CG10260 and ATTul_0_CG10590 and ATTul_0_CG10670 and ATTul_0_1G15560 and ATTul_0_1G42870 and ATTul_0_1G60580 and ATTul_0_1G71310 and ATTul_0_2G14110 and ATTul_0_2G29660 and ATTul_0_3G30210 and ATTul_0_4G15100 and ATTul_0_5G64820 and AtCg00070 and AtCg00080 and AtCg00220 and AtCg00300 and AtCg00550 and AtCg00560 and AtCg00570 and AtCg00580 and AtCg00690 and AtCg00700.
- 2 H2O, water [chloroplast] + 4 H+, proton [chloroplast] + 4 Photon [chloroplast] + 2 Plastoquinone-9 [chloroplast] + 0.00585607 prot_G00237 [chloroplast] + 0.0043989 prot_G00266 [chloroplast] + 0.00847227 prot_G00352 [chloroplast] + 0.00851752 prot_G00360 [chloroplast] + 0.00411388 prot_G00580 [chloroplast] + 0.00354605 prot_G00643 [chloroplast] + 0.00334461 prot_G00708 [chloroplast] + 0.00747528 prot_G00957 [chloroplast] + 0.0106338 prot_G01275 [chloroplast] + 0.0254697 prot_G01577 [chloroplast] + 0.011988 prot_G01631 [chloroplast] + 0.0033811 prot_G01646 [chloroplast] + 0.0118793 prot_G01658 [chloroplast] + 0.0170967 prot_G01665 [chloroplast] + 0.00342562 prot_P56779 [chloroplast] + 0.00150243 prot_P56781 [chloroplast] + 0.0025454 prot_P56782 [chloroplast] + 0.00239724 prot_P56790 [chloroplast] + 0.00163125 prot_P60129 [chloroplast] + 0.00139477 prot_P61839 [chloroplast] + 0.00161446 prot_P62095 [chloroplast] + 0.00152104 prot_P62100 [chloroplast] + 0.00138054 prot_P62109 [chloroplast] + 0.00172321 prot_P62113 [chloroplast] -> O2, oxygen [chloroplast] + 4 H+, proton [thylakoidLumen] + 2 Plastoquinol-9 [chloroplast]. photosystem II (EC 1.10.3.9), encoded by ATTul_0_CG10040 and ATTul_0_CG10090 and ATTul_0_CG10180 and ATTul_0_CG10660 and ATTul_0_CG10670 and ATTul_0_1G15560 and ATTul_0_1G42870 and ATTul_0_1G60580 and ATTul_0_1G71310 and ATTul_0_2G14110 and ATTul_0_2G29660 and ATTul_0_3G30210 and ATTul_0_4G15100 and ATTul_0_5G64820 and AtCg00070 and AtCg00080 and AtCg00220 and AtCg00300 and AtCg00550 and AtCg00560 and AtCg00570 and AtCg00580 and AtCg00690 and AtCg00700.
- 2 H2O, water [chloroplast] + 4 H+, proton [chloroplast] + 4 Photon [chloroplast] + 2 Plastoquinone-9 [chloroplast] + 0.00585607 prot_G00237 [chloroplast] + 0.0043989 prot_G00266 [chloroplast] + 0.00847227 prot_G00352 [chloroplast] + 0.00851752 prot_G00360 [chloroplast] + 0.00411388 prot_G00580 [chloroplast] + 0.00354605 prot_G00643 [chloroplast] + 0.00334461 prot_G00708 [chloroplast] + 0.00747528 prot_G00957 [chloroplast] + 0.0106338 prot_G01275 [chloroplast] + 0.0033811 prot_G01591 [chloroplast] + 0.0254697 prot_G01604 [chloroplast] + 0.011988 prot_G01631 [chloroplast] + 0.00878283 prot_G01652 [chloroplast] + 0.0118793 prot_G01658 [chloroplast] + 0.00342562 prot_P56779 [chloroplast] + 0.00150243 prot_P56781 [chloroplast] + 0.0025454 prot_P56782 [chloroplast] + 0.00239724 prot_P56790 [chloroplast] + 0.00163125 prot_P60129 [chloroplast] + 0.00139477 prot_P61839 [chloroplast] + 0.00161446 prot_P62095 [chloroplast] + 0.00152104 prot_P62100 [chloroplast] + 0.00138054 prot_P62109 [chloroplast] + 0.00172321 prot_P62113 [chloroplast] -> O2, oxygen [chloroplast] + 4 H+, proton [thylakoidLumen] + 2 Plastoquinol-9 [chloroplast]. photosystem II (EC 1.10.3.9), encoded by ATTul_0_CG10040 and ATTul_0_CG10090 and ATTul_0_CG10360 and ATTul_0_CG10500 and ATTul_0_CG10600 and ATTul_0_1G15560 and ATTul_0_1G42870 and ATTul_0_1G60580 and ATTul_0_1G71310 and ATTul_0_2G14110 and ATTul_0_2G29660 and ATTul_0_3G30210 and ATTul_0_4G15100 and ATTul_0_5G64820 and AtCg00070 and AtCg00080 and AtCg00220 and AtCg00300 and AtCg00550 and AtCg00560 and AtCg00570 and AtCg00580 and AtCg00690 and AtCg00700.
- 2 H2O, water [chloroplast] + 4 H+, proton [chloroplast] + 4 Photon [chloroplast] + 2 Plastoquinone-9 [chloroplast] + 0.00585607 prot_G00237 [chloroplast] + 0.0043989 prot_G00266 [chloroplast] + 0.00847227 prot_G00352 [chloroplast] + 0.00851752 prot_G00360 [chloroplast] + 0.00411388 prot_G00580 [chloroplast] + 0.00354605 prot_G00643 [chloroplast] + 0.00334461 prot_G00708 [chloroplast] + 0.00747528 prot_G00957 [chloroplast] + 0.0106338 prot_G01275 [chloroplast] + 0.0033811 prot_G01591 [chloroplast] + 0.011988 prot_G01631 [chloroplast] + 0.0254697 prot_G01636 [chloroplast] + 0.0170967 prot_G01648 [chloroplast] + 0.0118793 prot_G01658 [chloroplast] + 0.00342562 prot_P56779 [chloroplast] + 0.00150243 prot_P56781 [chloroplast] + 0.0025454 prot_P56782 [chloroplast] + 0.00239724 prot_P56790 [chloroplast] + 0.00163125 prot_P60129 [chloroplast] + 0.00139477 prot_P61839 [chloroplast] + 0.00161446 prot_P62095 [chloroplast] + 0.00152104 prot_P62100 [chloroplast] + 0.00138054 prot_P62109 [chloroplast] + 0.00172321 prot_P62113 [chloroplast] -> O2, oxygen [chloroplast] + 4 H+, proton [thylakoidLumen] + 2 Plastoquinol-9 [chloroplast]. photosystem II (EC 1.10.3.9), encoded by ATTul_0_CG10040 and ATTul_0_CG10090 and ATTul_0_CG10260 and ATTul_0_CG10590 and ATTul_0_CG10600 and ATTul_0_1G15560 and ATTul_0_1G42870 and ATTul_0_1G60580 and ATTul_0_1G71310 and ATTul_0_2G14110 and ATTul_0_2G29660 and ATTul_0_3G30210 and ATTul_0_4G15100 and ATTul_0_5G64820 and AtCg00070 and AtCg00080 and AtCg00220 and AtCg00300 and AtCg00550 and AtCg00560 and AtCg00570 and AtCg00580 and AtCg00690 and AtCg00700.
- 2 H2O, water [chloroplast] + 4 H+, proton [chloroplast] + 4 Photon [chloroplast] + 2 Plastoquinone-9 [chloroplast] + 0.00585607 prot_G00237 [chloroplast] + 0.0043989 prot_G00266 [chloroplast] + 0.00847227 prot_G00352 [chloroplast] + 0.00851752 prot_G00360 [chloroplast] + 0.00411388 prot_G00580 [chloroplast] + 0.00354605 prot_G00643 [chloroplast] + 0.00334461 prot_G00708 [chloroplast] + 0.00747528 prot_G00957 [chloroplast] + 0.0106338 prot_G01275 [chloroplast] + 0.0254697 prot_G01577 [chloroplast] + 0.0033811 prot_G01591 [chloroplast] + 0.011988 prot_G01631 [chloroplast] + 0.0118793 prot_G01658 [chloroplast] + 0.0170967 prot_G01665 [chloroplast] + 0.00342562 prot_P56779 [chloroplast] + 0.00150243 prot_P56781 [chloroplast] + 0.0025454 prot_P56782 [chloroplast] + 0.00239724 prot_P56790 [chloroplast] + 0.00163125 prot_P60129 [chloroplast] + 0.00139477 prot_P61839 [chloroplast] + 0.00161446 prot_P62095 [chloroplast] + 0.00152104 prot_P62100 [chloroplast] + 0.00138054 prot_P62109 [chloroplast] + 0.00172321 prot_P62113 [chloroplast] -> O2, oxygen [chloroplast] + 4 H+, proton [thylakoidLumen] + 2 Plastoquinol-9 [chloroplast]. photosystem II (EC 1.10.3.9), encoded by ATTul_0_CG10040 and ATTul_0_CG10090 and ATTul_0_CG10180 and ATTul_0_CG10600 and ATTul_0_CG10660 and ATTul_0_1G15560 and ATTul_0_1G42870 and ATTul_0_1G60580 and ATTul_0_1G71310 and ATTul_0_2G14110 and ATTul_0_2G29660 and ATTul_0_3G30210 and ATTul_0_4G15100 and ATTul_0_5G64820 and AtCg00070 and AtCg00080 and AtCg00220 and AtCg00300 and AtCg00550 and AtCg00560 and AtCg00570 and AtCg00580 and AtCg00690 and AtCg00700.